Gut microbiome atlas model msp_0586: Arginine and proline metabolism
Organism: [Clostridium] sp. CAG:343 (metagenomic species pangenome msp_0586)
14 reactions.
The model file names no subsystems; reactions are grouped by the subsystem or pathway that their identifiers have in BiGG, VMH, KEGG or MetaCyc, so a group may be only a fragment of its pathway.

1. L-Arginine iminohydrolase, EC 3.5.3.6
   H2O + L-Arginine -> NH3 + Citrulline  (cytosol)

2. L-Arginine,NADPH:oxygen oxidoreductase (nitric-oxide-forming), EC 1.14.13.39
   3 NADPH + 4 O2 + 2 L-Arginine + 3 H+ <-> 4 H2O + 3 NADP + 2 Citrulline + 2 NO  (cytosol)

3. N2-Acetyl-L-ornithine amidohydrolase, EC 3.5.1.14, 3.5.1.16
   H2O + N-Acetylornithine -> Acetate + Ornithine  (cytosol)

4. L-Ornithine carboxy-lyase, EC 4.1.1.17
   Ornithine + H+ -> CO2 + Putrescine  (cytosol)

5. N2-Acetyl-L-ornithine:L-glutamate N-acetyltransferase, EC 2.3.1.35
   L-Glutamate + N-Acetylornithine <-> Ornithine + N-Acetyl-L-glutamate  (cytosol)

6. ATP:N-acetyl-L-glutamate 5-phosphotransferase, EC 2.7.2.8
   ATP + H+ + N-Acetyl-L-glutamate <-> ADP + n-acetylglutamyl-phosphate  (cytosol)

7. N-Acetyl-L-glutamate-5-semialdehyde:NADP+ 5-oxidoreductase, EC 1.2.1.38
   NADP + Phosphate + 2-Acetamido-5-oxopentanoate <-> NADPH + n-acetylglutamyl-phosphate  (cytosol)

8. N-Carbamoylputrescine amidohydrolase, EC 3.5.1.53
   H2O + 2 H+ + N-Carbamoylputrescine -> CO2 + NH3 + Putrescine  (cytosol)

9. N2-Acetyl-L-ornithine:2-oxoglutarate aminotransferase, EC 2.6.1.11
   2-Oxoglutarate + N-Acetylornithine <-> L-Glutamate + 2-Acetamido-5-oxopentanoate  (cytosol)

10. Acetyl-CoA:L-glutamate N-acetyltransferase, EC 2.3.1.1
   Acetyl-CoA + L-Glutamate -> CoA + H+ + N-Acetyl-L-glutamate  (cytosol)

11. Creatinine iminohydrolase, EC 3.5.4.21
   H2O + H+ + Creatinine -> NH3 + N-Methylhydantoin  (cytosol)

12. 4-Guanidinobutanamide amidohydrolase, EC 3.5.1.4
   H2O + 4-Guanidinobutanamide -> NH3 + 4-Guanidinobutanoate  (cytosol)

13. L-Glutamate-5-semialdehyde:NADP+ 5-oxidoreductase (phosphorylationg), EC 1.2.1.41
   NADP + Phosphate + L-Glutamate5-semialdehyde <-> NADPH + L-Glutamyl 5-phosphate  (cytosol)

14. rxn05124, EC 1.4.3.-
   H2O + O2 + gamma-L-Glutamylputrescine -> NH3 + H2O2 + gamma-glutamyl-gamma-butyraldehyde  (cytosol)